One subsystem of GCA_000018045.1 (dienerlab/2026_strain_course), a genome-scale metabolic model of an organism or community that the file does not name: 77 reactions and 22 genes.

1. ATP:D-glucose 6-phosphotransferase, EC 2.7.1.1, 2.7.1.2
   D-Glucose + ATP => H+ + ADP + D-glucose-6-phosphate  (cytosol)
   Genes: CP000822_1_339
   KEGG R00299; MetaNetX MNXR100612

2. D-glucose-6-phosphate aldose-ketose-isomerase, EC 5.3.1.9
   D-glucose-6-phosphate <=> D-fructose-6-phosphate  (cytosol)
   Genes: CP000822_1_3241 or CP000822_1_3507
   KEGG R00771; MetaNetX MNXR106678

3. ATP:D-fructose-6-phosphate 1-phosphotransferase, EC 2.7.1.11
   ATP + D-fructose-6-phosphate => H+ + ADP + D-fructose-1,6-bisphosphate  (cytosol)
   Genes: CP000822_1_1454 or CP000822_1_2563
   KEGG R00756; MetaNetX MNXR106666

4. D-fructose-1,6-bisphosphate D-glyceraldehyde-3-phosphate-lyase (glycerone-phosphate-forming), EC 4.1.2.13
   D-fructose-1,6-bisphosphate <=> Glycerone-phosphate + Glyceraldehyde3-phosphate  (cytosol)
   Genes: CP000822_1_3161 or CP000822_1_3565 or CP000822_1_3772 or CP000822_1_575
   KEGG R01068; MetaNetX MNXR99459

5. D-glyceraldehyde-3-phosphate aldose-ketose-isomerase, EC 5.3.1.1
   Glyceraldehyde3-phosphate <=> Glycerone-phosphate  (cytosol)
   Genes: CP000822_1_2559
   KEGG R01015; MetaNetX MNXR104918

6. Sedoheptulose 1,7-bisphosphate D-glyceraldehyde-3-phosphate-lyase, EC 4.1.2.13
   Sedoheptulose 1,7-bisphosphate <=> Glycerone-phosphate + D-Erythrose4-phosphate  (cytosol)
   Genes: CP000822_1_3161 or CP000822_1_3565 or CP000822_1_3772 or CP000822_1_575
   KEGG R01829; MetaNetX MNXR99461

7. D-Fructose 1-phosphate D-glyceraldehyde-3-phosphate-lyase, EC 4.1.2.13
   D-fructose-1-phosphate <=> Glycerone-phosphate + D-Glyceraldehyde  (cytosol)
   Genes: CP000822_1_3161 or CP000822_1_3565 or CP000822_1_3772 or CP000822_1_575
   KEGG R02568; MetaNetX MNXR99460

8. beta-D-fructose-1,6-bisphosphate D-glyceraldehyde-3-phosphate-lyase (glycerone-phosphate-forming), EC 4.1.2.13
   1,6-di-O-phosphonato-beta-D-fructofuranose <=> Glycerone-phosphate + Glyceraldehyde3-phosphate  (cytosol)
   Genes: CP000822_1_3161 or CP000822_1_3565 or CP000822_1_3772 or CP000822_1_575

9. D-Glyceraldehyde-3-phosphate:NAD+ oxidoreductase(phosphorylating), EC 1.2.1.12
   Phosphate + NAD + Glyceraldehyde3-phosphate <=> H+ + NADH + 1,3-Bisphospho-D-glycerate  (cytosol)
   Genes: CP000822_1_1208 or CP000822_1_1496 or CP000822_1_3567 or CP000822_1_359
   KEGG R01061; MetaNetX MNXR100040

10. ATP:3-phospho-D-glycerate 1-phosphotransferase, EC 2.7.2.3
   ATP + 3-Phosphoglycerate <=> ADP + 1,3-Bisphospho-D-glycerate  (cytosol)
   Genes: CP000822_1_3566
   KEGG R01512; MetaNetX MNXR102538

11. 3-phospho-D-glycerate 1,2-phosphomutase, EC 5.4.2.11
   H+ + 1,3-Bisphospho-D-glycerate => DPG  (cytosol)
   Genes: CP000822_1_1972
   KEGG R01662; MetaNetX MNXR107112

12. 2,3-bisphospho-D-glycerate 2-phosphohydrolase, EC 5.4.2.11
   H2O + DPG => Phosphate + 2 H+ + 3-Phosphoglycerate  (cytosol)
   Genes: CP000822_1_1972

13. 2-Phospho-D-glycerate 2,3-phosphomutase, EC 5.4.2.12
   2-Phospho-D-glycerate <=> 3-Phosphoglycerate  (cytosol)
   Genes: CP000822_1_1972 or CP000822_1_4207
   KEGG R01518; MetaNetX MNXR102547

14. CTP:D-fructose-6-phosphate 1-phosphotransferase, EC 2.7.1.11
   CTP + D-fructose-6-phosphate => H+ + CDP + D-fructose-1,6-bisphosphate  (cytosol)
   Genes: CP000822_1_1454 or CP000822_1_2563
   KEGG R00767; MetaNetX MNXR106674

15. CTP:pyruvate 2-O-phosphotransferase, EC 2.7.1.40
   H+ + Phosphoenolpyruvate + CDP => Pyruvate + CTP  (cytosol)
   Genes: CP000822_1_1419 or CP000822_1_932
   KEGG R00572; MetaNetX MNXR103373

16. CTP:Sedoheptulose 7-phosphate 1-phosphotransferase, EC 2.7.1.11
   CTP + Sedoheptulose7-phosphate => H+ + CDP + Sedoheptulose 1,7-bisphosphate  (cytosol)
   Genes: CP000822_1_1454 or CP000822_1_2563

17. CTP:D-Tagatose 6-phosphate 1-phosphotransferase, EC 2.7.1.11
   CTP + D-Tagatose 6-phosphate => H+ + CDP + D-Tagatose 1,6-biphosphate  (cytosol)
   Genes: CP000822_1_1454 or CP000822_1_2563
   KEGG R03237; MetaNetX MNXR108039

18. CTP:D-fructose-6-phosphate 1-phosphotransferase, EC 2.7.1.11
   CTP + 6-O-phosphonato-beta-D-fructofuranose => H+ + CDP + 1,6-di-O-phosphonato-beta-D-fructofuranose  (cytosol)
   Genes: CP000822_1_1454 or CP000822_1_2563

19. UTP:D-fructose-6-phosphate 1-phosphotransferase, EC 2.7.1.11
   UTP + D-fructose-6-phosphate => H+ + UDP + D-fructose-1,6-bisphosphate  (cytosol)
   Genes: CP000822_1_1454 or CP000822_1_2563
   KEGG R00769; MetaNetX MNXR106676

20. ITP:D-fructose-6-phosphate 1-phosphotransferase, EC 2.7.1.11
   ITP + D-fructose-6-phosphate => H+ + IDP + D-fructose-1,6-bisphosphate  (cytosol)
   Genes: CP000822_1_1454 or CP000822_1_2563
   KEGG R00770; MetaNetX MNXR106677

21. ITP:pyruvate 2-O-phosphotransferase, EC 2.7.1.40
   H+ + Phosphoenolpyruvate + IDP => Pyruvate + ITP  (cytosol)
   Genes: CP000822_1_1419 or CP000822_1_932
   KEGG R00724; MetaNetX MNXR103374

22. ITP:D-glucose 6-phosphotransferase, EC 2.7.1.1, 2.7.1.2
   D-Glucose + ITP => H+ + D-glucose-6-phosphate + IDP  (cytosol)
   Genes: CP000822_1_339
   KEGG R00725; MetaNetX MNXR105324

23. alpha-D-Glucose 6-phosphate ketol-isomerase, EC 5.3.1.9
   D-glucose-6-phosphate <=> beta-D-Glucose 6-phosphate  (cytosol)
   Genes: CP000822_1_3241 or CP000822_1_3507

24. beta-D-Glucose 6-phosphate ketol-isomerase, EC 5.3.1.9
   beta-D-Glucose 6-phosphate <=> D-fructose-6-phosphate  (cytosol)
   Genes: CP000822_1_3241 or CP000822_1_3507

25. ITP:D-fructose 6-phosphotransferase, EC 2.7.1.1, 2.7.1.2
   D-Fructose + ITP => H+ + IDP + D-fructose-6-phosphate  (cytosol)
   Genes: CP000822_1_339
   KEGG R00876; MetaNetX MNXR106729

26. ITP:D-mannose 6-phosphotransferase, EC 2.7.1.1, 2.7.1.2
   ITP + D-Mannose => H+ + IDP + D-mannose-6-phosphate  (cytosol)
   Genes: CP000822_1_339
   KEGG R01327; MetaNetX MNXR105328

27. ITP:Sedoheptulose 7-phosphate 1-phosphotransferase, EC 2.7.1.11
   ITP + Sedoheptulose7-phosphate => H+ + IDP + Sedoheptulose 1,7-bisphosphate  (cytosol)
   Genes: CP000822_1_1454 or CP000822_1_2563

28. ITP:D-glucosamine 6-phosphotransferase, EC 2.7.1.1, 2.7.1.2
   ITP + GLUM => H+ + IDP + D-Glucosamine phosphate  (cytosol)
   Genes: CP000822_1_339
   KEGG R01964; MetaNetX MNXR105330

29. ITP:D-hexose 6-phosphotransferase, EC 2.7.1.1, 2.7.1.2
   ITP + D-Hexose => IDP + D-Hexose 6-phosphate  (cytosol)
   Genes: CP000822_1_339
   KEGG R02849; MetaNetX MNXR107774

30. ITP:D-hexose 6-phosphotransferase, EC 2.7.1.1, 2.7.1.2
   ITP + Sorbitol => H+ + IDP + Sorbitol 6-phosphate  (cytosol)
   Genes: CP000822_1_339
   KEGG R02867; MetaNetX MNXR107788

31. ITP:D-Tagatose 6-phosphate 1-phosphotransferase, EC 2.7.1.11
   ITP + D-Tagatose 6-phosphate => H+ + IDP + D-Tagatose 1,6-biphosphate  (cytosol)
   Genes: CP000822_1_1454 or CP000822_1_2563
   KEGG R03239; MetaNetX MNXR108041

32. ITP:D-glucose 6-phosphotransferase, EC 2.7.1.1, 2.7.1.2
   ITP + ALPHA-D-GLUCOSE => H+ + IDP + 6-O-phosphonato-alpha-D-glucopyranose  (cytosol)
   Genes: CP000822_1_339

33. alpha-D-Glucose 6-phosphate ketol-isomerase, EC 5.3.1.9
   6-O-phosphonato-alpha-D-glucopyranose <=> 6-O-phosphonato-beta-D-fructofuranose  (cytosol)
   Genes: CP000822_1_3241 or CP000822_1_3507

34. UTP:D-fructose-6-phosphate 1-phosphotransferase, EC 2.7.1.11
   UTP + 6-O-phosphonato-beta-D-fructofuranose => H+ + UDP + 1,6-di-O-phosphonato-beta-D-fructofuranose  (cytosol)
   Genes: CP000822_1_1454 or CP000822_1_2563

35. ITP:D-fructose-6-phosphate 1-phosphotransferase, EC 2.7.1.11
   ITP + 6-O-phosphonato-beta-D-fructofuranose => H+ + IDP + 1,6-di-O-phosphonato-beta-D-fructofuranose  (cytosol)
   Genes: CP000822_1_1454 or CP000822_1_2563

36. ATP:D-fructose-6-phosphate 1-phosphotransferase, EC 2.7.1.11
   ATP + 6-O-phosphonato-beta-D-fructofuranose => H+ + ADP + 1,6-di-O-phosphonato-beta-D-fructofuranose  (cytosol)
   Genes: CP000822_1_1454 or CP000822_1_2563

37. ITP:D-glucose 6-phosphotransferase, EC 2.7.1.1, 2.7.1.2
   beta-D-Glucose + ITP => H+ + IDP + beta-D-Glucose 6-phosphate  (cytosol)
   Genes: CP000822_1_339

38. ITP:D-fructose 6-phosphotransferase, EC 2.7.1.1, 2.7.1.2
   D-Fructose + ITP => H+ + IDP + 6-O-phosphonato-beta-D-fructofuranose  (cytosol)
   Genes: CP000822_1_339

39. ITP:D-mannose 6-phosphotransferase, EC 2.7.1.1, 2.7.1.2
   ITP + ALPHA-D-MANNOSE => H+ + IDP + D-mannose-6-phosphate  (cytosol)
   Genes: CP000822_1_339

40. ITP:D-mannose 6-phosphotransferase, EC 2.7.1.1, 2.7.1.2
   ITP + beta-D-Mannose => H+ + IDP + D-mannose-6-phosphate  (cytosol)
   Genes: CP000822_1_339

41. ITP:D-glucosamine 6-phosphotransferase, EC 2.7.1.1, 2.7.1.2
   ITP + beta-D-Glucosamine => H+ + IDP + D-Glucosamine phosphate  (cytosol)
   Genes: CP000822_1_339

42. 2-phospho-D-glycerate hydro-lyase (phosphoenolpyruvate-forming), EC 4.2.1.11
   2-Phospho-D-glycerate <=> H2O + Phosphoenolpyruvate  (cytosol)
   Genes: CP000822_1_1279 or CP000822_1_3446
   KEGG R00658; MetaNetX MNXR97932

43. ATP:pyruvate 2-O-phosphotransferase, EC 2.7.1.40
   H+ + ADP + Phosphoenolpyruvate => Pyruvate + ATP  (cytosol)
   Genes: CP000822_1_1419 or CP000822_1_932
   KEGG R00200; MetaNetX MNXR103371

44. GTP:pyruvate 2-O-phosphotransferase, EC 2.7.1.40
   H+ + Phosphoenolpyruvate + GDP => Pyruvate + GTP  (cytosol)
   Genes: CP000822_1_1419 or CP000822_1_932
   KEGG R00430; MetaNetX MNXR100460

45. UTP:pyruvate 2-O-phosphotransferase, EC 2.7.1.40
   H+ + UDP + Phosphoenolpyruvate => Pyruvate + UTP  (cytosol)
   Genes: CP000822_1_1419 or CP000822_1_932
   KEGG R00659; MetaNetX MNXR103372

46. UTP:Sedoheptulose 7-phosphate 1-phosphotransferase, EC 2.7.1.11
   UTP + Sedoheptulose7-phosphate => H+ + UDP + Sedoheptulose 1,7-bisphosphate  (cytosol)
   Genes: CP000822_1_1454 or CP000822_1_2563

47. UTP:D-Tagatose 6-phosphate 1-phosphotransferase, EC 2.7.1.11
   UTP + D-Tagatose 6-phosphate => H+ + UDP + D-Tagatose 1,6-biphosphate  (cytosol)
   Genes: CP000822_1_1454 or CP000822_1_2563
   KEGG R03238; MetaNetX MNXR108040

48. dATP:pyruvate 2-O-phosphotransferase, EC 2.7.1.40
   H+ + Phosphoenolpyruvate + dADP => Pyruvate + dATP  (cytosol)
   Genes: CP000822_1_1419 or CP000822_1_932
   KEGG R01138; MetaNetX MNXR97145

49. dATP:D-glucose 6-phosphotransferase, EC 2.7.1.1, 2.7.1.2
   D-Glucose + dATP => H+ + D-glucose-6-phosphate + dADP  (cytosol)
   Genes: CP000822_1_339
   KEGG R01139; MetaNetX MNXR105325

50. dATP:D-fructose 6-phosphotransferase, EC 2.7.1.1, 2.7.1.2
   D-Fructose + dATP => H+ + D-fructose-6-phosphate + dADP  (cytosol)
   Genes: CP000822_1_339
   KEGG R01140; MetaNetX MNXR106836

51. dATP:D-mannose 6-phosphotransferase, EC 2.7.1.1, 2.7.1.2
   dATP + D-Mannose => H+ + D-mannose-6-phosphate + dADP  (cytosol)
   Genes: CP000822_1_339
   KEGG R01330; MetaNetX MNXR105329

52. dATP:D-glucosamine 6-phosphotransferase, EC 2.7.1.1, 2.7.1.2
   dATP + GLUM => H+ + D-Glucosamine phosphate + dADP  (cytosol)
   Genes: CP000822_1_339
   KEGG R01965; MetaNetX MNXR105331

53. dATP:D-hexose 6-phosphotransferase, EC 2.7.1.1, 2.7.1.2
   dATP + D-Hexose => dADP + D-Hexose 6-phosphate  (cytosol)
   Genes: CP000822_1_339
   KEGG R02850; MetaNetX MNXR107775

54. dATP:D-hexose 6-phosphotransferase, EC 2.7.1.1, 2.7.1.2
   dATP + Sorbitol => H+ + dADP + Sorbitol 6-phosphate  (cytosol)
   Genes: CP000822_1_339
   KEGG R02868; MetaNetX MNXR107789

55. dATP:D-glucose 6-phosphotransferase, EC 2.7.1.1, 2.7.1.2
   dATP + ALPHA-D-GLUCOSE => H+ + dADP + 6-O-phosphonato-alpha-D-glucopyranose  (cytosol)
   Genes: CP000822_1_339

56. dATP:D-glucose 6-phosphotransferase, EC 2.7.1.1, 2.7.1.2
   beta-D-Glucose + dATP => H+ + dADP + beta-D-Glucose 6-phosphate  (cytosol)
   Genes: CP000822_1_339

57. dATP:D-fructose 6-phosphotransferase, EC 2.7.1.1, 2.7.1.2
   D-Fructose + dATP => H+ + dADP + 6-O-phosphonato-beta-D-fructofuranose  (cytosol)
   Genes: CP000822_1_339

58. dATP:D-mannose 6-phosphotransferase, EC 2.7.1.1, 2.7.1.2
   dATP + ALPHA-D-MANNOSE => H+ + D-mannose-6-phosphate + dADP  (cytosol)
   Genes: CP000822_1_339

59. dATP:D-mannose 6-phosphotransferase, EC 2.7.1.1, 2.7.1.2
   dATP + beta-D-Mannose => H+ + D-mannose-6-phosphate + dADP  (cytosol)
   Genes: CP000822_1_339

60. dATP:D-glucosamine 6-phosphotransferase, EC 2.7.1.1, 2.7.1.2
   dATP + beta-D-Glucosamine => H+ + D-Glucosamine phosphate + dADP  (cytosol)
   Genes: CP000822_1_339

61. dGTP:pyruvate 2-O-phosphotransferase, EC 2.7.1.40
   H+ + Phosphoenolpyruvate + dGDP => Pyruvate + dGTP  (cytosol)
   Genes: CP000822_1_1419 or CP000822_1_932
   KEGG R01858; MetaNetX MNXR95613

62. NTP:pyruvate O2-phosphotransferase, EC 2.7.1.40
   H+ + Phosphoenolpyruvate + NDP => Pyruvate + NTP  (cytosol)
   Genes: CP000822_1_1419 or CP000822_1_932
   KEGG R02320; MetaNetX MNXR107441

63. ATP:D-fructose 6-phosphotransferase, EC 2.7.1.1, 2.7.1.2
   ATP + D-Fructose => H+ + ADP + D-fructose-6-phosphate  (cytosol)
   Genes: CP000822_1_2455 or CP000822_1_339
   KEGG R00760; MetaNetX MNXR106668

64. ATP:D-mannose 6-phosphotransferase, EC 2.7.1.1, 2.7.1.2
   ATP + D-Mannose => H+ + ADP + D-mannose-6-phosphate  (cytosol)
   Genes: CP000822_1_339
   KEGG R01326; MetaNetX MNXR95795

65. ATP:beta-D-glucose 6-phosphotransferase, EC 2.7.1.1, 2.7.1.2
   beta-D-Glucose + ATP => H+ + ADP + beta-D-Glucose 6-phosphate  (cytosol)
   Genes: CP000822_1_339
   KEGG R01600; MetaNetX MNXR107081

66. ATP:Sedoheptulose 7-phosphate 1-phosphotransferase, EC 2.7.1.11
   ATP + Sedoheptulose7-phosphate => H+ + ADP + Sedoheptulose 1,7-bisphosphate  (cytosol)
   Genes: CP000822_1_1454 or CP000822_1_2563
   KEGG R01843; MetaNetX MNXR102510

67. ATP:D-glucosamine 6-phosphotransferase, EC 2.7.1.1, 2.7.1.2
   ATP + GLUM => H+ + ADP + D-Glucosamine phosphate  (cytosol)
   Genes: CP000822_1_339
   KEGG R01961; MetaNetX MNXR100613

68. ATP:D-hexose 6-phosphotransferase, EC 2.7.1.1, 2.7.1.2
   ATP + D-Hexose => ADP + D-Hexose 6-phosphate  (cytosol)
   Genes: CP000822_1_339
   KEGG R02848; MetaNetX MNXR107773

69. ATP:D-hexose 6-phosphotransferase, EC 2.7.1.1, 2.7.1.2
   ATP + Sorbitol => H+ + ADP + Sorbitol 6-phosphate  (cytosol)
   Genes: CP000822_1_339
   KEGG R02865; MetaNetX MNXR107786

70. ATP:D-tagatose-6-phosphate 1-phosphotransferase, EC 2.7.1.11
   ATP + D-Tagatose 6-phosphate => H+ + ADP + D-Tagatose 1,6-biphosphate  (cytosol)
   Genes: CP000822_1_1454 or CP000822_1_2563
   KEGG R03236; MetaNetX MNXR102509

71. 3-Phospho-D-erythronate hydro-lyase, EC 4.2.1.11
   3-Phospho-D-erythronate <=> H2O + Phosphoenol-4-deoxy-3-tetrulosonate  (cytosol)
   Genes: CP000822_1_1279 or CP000822_1_3446
   KEGG R04206; MetaNetX MNXR108733

72. ATP:D-fructose 6-phosphotransferase, EC 2.7.1.1, 2.7.1.2
   ATP + D-Fructose => H+ + ADP + 6-O-phosphonato-beta-D-fructofuranose  (cytosol)
   Genes: CP000822_1_2455 or CP000822_1_339

73. ATP:D-mannose 6-phosphotransferase, EC 2.7.1.1, 2.7.1.2
   ATP + ALPHA-D-MANNOSE => H+ + ADP + D-mannose-6-phosphate  (cytosol)
   Genes: CP000822_1_339

74. ATP:D-mannose 6-phosphotransferase, EC 2.7.1.1, 2.7.1.2
   ATP + beta-D-Mannose => H+ + ADP + D-mannose-6-phosphate  (cytosol)
   Genes: CP000822_1_339

75. ATP:alpha-D-glucose 6-phosphotransferase, EC 2.7.1.1, 2.7.1.2
   ATP + ALPHA-D-GLUCOSE => H+ + ADP + 6-O-phosphonato-alpha-D-glucopyranose  (cytosol)
   Genes: CP000822_1_339

76. ATP:D-glucosamine 6-phosphotransferase, EC 2.7.1.1, 2.7.1.2
   ATP + beta-D-Glucosamine => H+ + ADP + D-Glucosamine phosphate  (cytosol)
   Genes: CP000822_1_339

77. ATP:D-fructose 6-phosphotransferase, EC 2.7.1.1, 2.7.1.2
   ATP + FRUCTOSE => H+ + ADP + 6-O-phosphonato-beta-D-fructofuranose  (cytosol)
   Genes: CP000822_1_2455 or CP000822_1_339

Genes: CP000822_1_1419, CP000822_1_932, CP000822_1_339, CP000822_1_1279, CP000822_1_3446, CP000822_1_1454, CP000822_1_2563, CP000822_1_2455, CP000822_1_3241, CP000822_1_3507, CP000822_1_2559, CP000822_1_1208, CP000822_1_1496, CP000822_1_3567, CP000822_1_359, CP000822_1_3161, CP000822_1_3565, CP000822_1_3772, CP000822_1_575, CP000822_1_3566, CP000822_1_1972, CP000822_1_4207

Subsystem: glycolysis III (from glucose)